One subsystem of AGORA2 Streptococcus dysgalactiae subsp equisimilis GGS 124, a genome-scale metabolic model of Streptococcus dysgalactiae subsp equisimilis GGS 124, version 2.01: 4 reactions and 7 genes.

reaction | equation | compartment | EC | gene rule | PMID
Adenine Phosphoribosyltransferase | Adenine + 5-Phospho-alpha-D-ribose 1-diphosphate → AMP + Diphosphate | cytosol | 2.4.2.7, 2.4.2.8 | I6H74_RS07930 or SDEG_RS06280 | -
Guanine Phosphoribosyltransferase | Guanine + 5-Phospho-alpha-D-ribose 1-diphosphate → GMP + Diphosphate | cytosol | 2.4.2.22, 2.4.2.7, 2.4.2.8 | SDEG_RS00070 | -
Hypoxanthine Phosphoribosyltransferase (Hypoxanthine) | Hypoxanthine + 5-Phospho-alpha-D-ribose 1-diphosphate → IMP + Diphosphate | cytosol | 2.4.2.8 | SDEG_RS00070 | -
uracil phosphoribosyltransferase | 5-Phospho-alpha-D-ribose 1-diphosphate + uracil → Diphosphate + UMP | cytosol | 2.4.2.9 | (SDEG_RS02165 or SDEG_RS03930 or WP_012767473.1 or upp) and SDEG_RS03930 | -

Subsystem: Nucleotide salvage pathway